One subsystem of M_xanthus_model_V5_4 (BondonMickael/M_xanthus-E_coli-Predation), a genome-scale metabolic model of an organism or community that the file does not name: 6 reactions and 4 genes.
The model file names no subsystems; reactions are grouped by the subsystem or pathway that their identifiers have in BiGG, VMH, KEGG or MetaCyc, so a group may be only a fragment of its pathway.

- ATP + BIOT + H+ → Biotinyl-5-AMP + PPi in the cytosol. Biotin:CoA ligase (AMP-forming) (EC 6.2.1.11, 6.3.4.11, 6.3.4.9, 6.3.4.10, 6.3.4.15), encoded by MXAN_4152.
- Apo-[carboxylase] + Biotinyl-5-AMP ⇌ AMP + Holo-[carboxylase] + H+ in the cytosol. Biotinyl-5'-AMP:apo-[carboxylase] ligase (AMP-forming) (EC 6.3.4.11, 6.3.4.15, 6.3.4.9, 6.3.4.10), encoded by MXAN_4152.
- L-Alanine + H+ + Pimeloyl-CoA → 8-Amino-7-oxononanoate + CO2 + CoA in the cytosol. 6-Carboxyhexanoyl-CoA:L-alanine C-carboxyhexanoyltransferase (decarboxylating) [c] (EC 2.3.1.47), encoded by MXAN_1258.
- 8-Amino-7-oxononanoate + S-Adenosyl-L-methionine ⇌ S-Adenosyl-4-methylthio-2-oxobutanoate + 7-8-Diaminononanoate in the cytosol. S-Adenosyl-L-methionine:8-amino-7-oxononanoate aminotransferase (EC 2.6.1.62), encoded by MXAN_0318.
- ATP + CO2 + 7-8-Diaminononanoate → ADP + Dethiobiotin + 3 H+ + Phosphate in the cytosol. 7,8-Diaminononanoate:carbon-dioxide cyclo-ligase (EC 6.3.3.3), encoded by MXAN_1259.
- Pimelyl-[acyl-carrier protein] + L-Alanine → 8-Amino-7-oxononanoate + ACP + CO2 in the cytosol. RXN-11484 (EC 2.3.1.47), encoded by MXAN_1258.

Subsystem: Biotin metabolism